Degradation of flavonoids - Granulicella sp. 5B5
KEGG pathway grb00946
Organism: Granulicella sp. 5B5 (Prokaryotes > Bacteria > Acidobacteriota > Granulicella)
Genes are placed on KEGG's reference pathway by orthology. The organism may not use every step.
Only part of this genome's gene assignments is listed here.
Class: Metabolism > Biosynthesis of other secondary metabolites

[Reactions]
* Daidzin => Daidzein. Daidzin + H2O <=> Daidzein + beta-D-Glucose (R13051, EC 3.2.1.21). Catalysed by beta-glucosidase: GOB94_12475, GOB94_14640, GOB94_16375; beta-glucosidase: GOB94_02850, GOB94_06465.
* Genistin => Genistein. Genistin + H2O <=> Genistein + beta-D-Glucose (R13052, EC 3.2.1.21). Catalysed by beta-glucosidase: GOB94_12475, GOB94_14640, GOB94_16375; beta-glucosidase: GOB94_02850, GOB94_06465.
* Isoquercitrin => Quercetin. Isoquercitrin + H2O <=> Quercetin + beta-D-Glucose (R13065, EC 3.2.1.21). Catalysed by beta-glucosidase: GOB94_12475, GOB94_14640, GOB94_16375; beta-glucosidase: GOB94_02850, GOB94_06465.
* Naringenin 7-O-beta-D-glucoside => Naringenin. Naringenin 7-O-beta-D-glucoside + H2O <=> Naringenin + beta-D-Glucose (R13081, EC 3.2.1.21). Catalysed by beta-glucosidase: GOB94_12475, GOB94_14640, GOB94_16375; beta-glucosidase: GOB94_02850, GOB94_06465.
